Reactions with no subsystem in Escherichia coli AD30
Subsystem of AGORA2 Escherichia coli AD30, a genome-scale metabolic model of Escherichia coli AD30, version 2.01. It holds 38 reactions and 17 genes.

- ADP [cytosol] + 4 H+ [periplasm] + phosphate [cytosol] → ATP [cytosol] + H2O [cytosol] + 3 H+ [cytosol]. ATP synthase (four protons for one ATP), periplasmatic, no gene assigned.
- 2 H+ [cytosol] + 0.5 O2 [cytosol] + Ubiquinol-8 [cytosol] → H2O [cytosol] + 2 H+ [periplasm] + Ubiquinone-8 [cytosol]. cytochrome oxidase bd (ubiquinol-8: 2 protons), periplasmatic, no gene assigned.
- Formate [cytosol] + 3 H+ [cytosol] + Ubiquinone-8 [cytosol] → CO2 [cytosol] + 2 H+ [periplasm] + Ubiquinol-8 [cytosol]. formate dehydrogenase (quinone-8: 2 protons), periplasmatic, no gene assigned.
- Reduced FMN + Isethionic acid + O2 → FMN + glycolaldehyde + H2O + H+ + Sulfite in the cytosol. FMNH2-dependent monooxygenase (EC 1.14.14.5), encoded by WP_000056007.1 or ECAD30_RS13445.
- Reduced FMN + methanesulfonate + O2 → formaldehyde + FMN + H2O + H+ + Sulfite in the cytosol. FMNH2-dependent monooxygenase (methanesulfonate) (EC 1.14.14.34, 1.14.14.5, 1.14.14.), encoded by ECAD30_RS13445 or WP_000056007.1.
- ethanesulfonate + Reduced FMN + O2 → Acetaldehyde + FMN + H2O + H+ + Sulfite in the cytosol. FMNH2-dependent monooxygenase (ethanesulfonate), encoded by WP_000056007.1 or ECAD30_RS13445.
- butanesulfonate + Reduced FMN + O2 → Butanal + FMN + H2O + H+ + Sulfite in the cytosol. FMNH2-dependent monooxygenase (butanesulfonate) (EC 1.14.14.5), encoded by WP_000056007.1 or ECAD30_RS13445.
- Reduced FMN + hexanesulfonate + O2 → FMN + H2O + H+ + hexanal + Sulfite in the cytosol. FMN-dependent monooxygenase (hexanesulfonate), encoded by ECAD30_RS13445 or WP_000056007.1.
- Reduced FMN + O2 + sulfoacetate → FMN + glyoxylate + H2O + H+ + Sulfite in the cytosol. FMNH2-dependent monooxygenase (sulfoacetate), encoded by ECAD30_RS13445 or WP_000056007.1.
- 2 Fe2+ + H+ + NAD+ ⇌ 2 Fe3+ + NADH in the cytosol. Fe2 NAD oxidoreductase, encoded by ECAD30_RS08825.
- 0.0030965 10-Formyltetrahydrofolate + 0.0030965 2-Demethylmenaquinone 8 + 0.0030965 5-Methyltetrahydrofolate + 0.0030965 acyl carrier protein + 0.025011 Peptidoglycan polymer (n subunits) + 0.0030965 Adenosylcobalamin + 0.42793 L-alanine + 0.0030965 S-Adenosyl-L-methionine + 0.2467 L-arginine + 0.20083 L-asparagine + 0.20083 L-aspartate + 40.1102 ATP + 0.0030965 calcium(2+) + 0.0030965 Chloride + 0.010648 cardiolipin (tetraoctadecanoyl, n-C18:0) + 0.010648 cardiolipin (14-methyl-hexadecanoyl, anteiso-C17) + 0.010648 cardiolipin (15-methyl-hexadecanoyl, iso-C17) + 0.0030965 CoA + 0.0030965 Co2+ + 0.025011 core oligosaccharide lipid A + 0.084104 CTP + 0.0030965 Cu2+ + 0.076147 L-cysteine + 0.015796 dATP + 0.016245 dCTP + 0.016245 dGTP + DNA replication + 0.02504 dTDP-L-rhamnose + 0.015796 dTTP + 0.0030965 FAD + 0.0030965 Fe2+ + 0.0030965 Fe3+ + 0.21909 L-glutamine + 0.21909 L-glutamate + 0.50987 Glycine + 0.0030965 Reduced glutathione + 0.13541 GTP + 35.5403 H2O + 0.079264 L-histidine + 0.2418 L-isoleucine + 0.0030965 potassium + 0.02504 KDO(2)-lipid IV(A) with laurate + 0.37539 L-leucine + 0.28544 L-lysine + 0.1278 L-methionine + 0.0030965 magnesium + 0.0030965 Mn2+ + 0.0030965 Menaquinone 8 + 0.0030965 NAD+ + 0.0030965 NADP+ + 0.010648 phosphatidylethanolamine (dioctadecanoyl, n-C18:0) + 0.010648 Phosphatidylethanolamine (14-methyl-hexadecanoyl, anteiso-C17) + 0.010648 Phosphatidylethanolamine (15-methyl-hexadecanoyl, iso-C17) + 0.010648 Phosphatidylglycerol (dioctadecanoyl, n-C18:0) + 0.010648 Phosphatidylglycerol (14-methyl-hexadecanoyl, anteiso-C17) + 0.010648 Phosphatidylglycerol (15-methyl-hexadecanoyl, iso-C17) + 0.15452 L-phenylalanine + 0.0030965 Protoheme + 0.18435 L-proline + Protein biosynthesis + 0.0030965 Putrescine + 0.0030965 Pyridoxal 5-phosphate + 0.0030965 Ubiquinone-8 + 0.0030965 Riboflavin + RNA transcription + 0.17946 L-serine + 0.0030965 Siroheme + 0.0030965 sulfate + 0.0030965 Spermidine + 0.0030965 5,6,7,8-Tetrahydrofolate + 0.0030965 Thiamine diphosphate + 0.21107 L-threonine + 0.047202 L-tryptophan + 0.12068 L-tyrosine + 0.025011 Undecaprenyl diphosphate + 0.090832 UTP + 0.35223 L-valine + 0.0030965 Zinc → 0.025011 Peptidoglycan polymer (n-1 subunits) + 40 ADP + 0.0030965 apoprotein + Produced biomass + 0.0030965 Cobinamide + 0.0030965 5,6-Dimethylbenzimidazole + 40 H+ + 39.9969 phosphate + 0.4846 Diphosphate in the cytosol. bio1, no gene assigned.
- H+ + NADH + Riboflavin → NAD+ + Reduced riboflavin in the cytosol. flavin reductase (NAD) (EC 1.5.1.36, 1.5.1.41), encoded by ECAD30_RS04290.
- Reduced ferredoxin + NADP+ → Oxidized ferredoxin + H+ + NADPH in the cytosol. frdo (EC 1.18.1.2), encoded by ECAD30_RS04875 or WP_001287031.1 or WP_000796332.1.
- Reduced ferredoxin → Oxidized ferredoxin + Hydrogen in the cytosol. hydrogen:ferredoxin oxidoreductase (EC 1.12.7.2), no gene assigned.
- Hydrogen [cytosol] + 2 H+ [cytosol] + Ubiquinone-8 [cytosol] → 2 H+ [periplasm] + Ubiquinol-8 [cytosol]. hydrogenase (ubiquinone-8: 2 protons), periplasmatic, no gene assigned.
- Hydrogen [cytosol] + 2 H+ [cytosol] + Menaquinone 8 [cytosol] → 2 H+ [periplasm] + Menaquinol 8 [cytosol]. Hydrogenase (menaquinone8: 2 protons), periplasmatic, no gene assigned.
- 4 H+ [cytosol] + Menaquinol 8 [cytosol] + 0.5 O2 [cytosol] → H2O [cytosol] + 4 H+ [periplasm] + Menaquinone 8 [cytosol]. Cytochrome oxidase, proton pump (Menaquinol), periplasmatic, no gene assigned.
- H+ + Menaquinone 8 + NADH → Menaquinol 8 + NAD+ in the cytosol. NADH dehydrogenase (menaquinone-8 & 0 protons) (EC 1.6.5.3), encoded by ECAD30_RS10870 or WP_000211045.1.
- 2 H+ [cytosol] + Menaquinol 8 [cytosol] + 0.5 O2 [cytosol] → H2O [cytosol] + 2 H+ [periplasm] + Menaquinone 8 [cytosol]. cytochrome oxidase bd (menaquinol-8: 2 protons), periplasmatic, no gene assigned.
- Dimethyl sulfoxide + Menaquinol 8 → Dimethyl sulfide + H2O + Menaquinone 8 in the cytosol. Dimethyl sulfoxide reductase (Menaquinol 8) (EC 1.8.5.3), encoded by ECAD30_RS13650 and ECAD30_RS13645 and ECAD30_RS13640.
- Dimethyl sulfoxide [periplasm] + Menaquinol 8 [cytosol] → Dimethyl sulfide [periplasm] + H2O [periplasm] + Menaquinone 8 [cytosol]. Dimethyl sulfoxide reductase (Menaquinol), periplasmatic, no gene assigned.
- 2 H+ [periplasm] + 3 Menaquinol 8 [cytosol] + Nitrite [periplasm] → 2 H2O [periplasm] + 3 Menaquinone 8 [cytosol] + Ammonium [periplasm]. Ammonia-forming cytochrome c nitrite reductase, periplasmic (Menaquinol), periplasmatic, no gene assigned.
- 2 H+ [cytosol] + Menaquinol 8 [cytosol] + Nitrate [cytosol] → H2O [cytosol] + 2 H+ [periplasm] + Menaquinone 8 [cytosol] + Nitrite [cytosol]. Nitrate reductase (Menaquinol-8), periplasmatic, no gene assigned.
- 6 Ferricytochrome c + 2 H2O + Ammonium ⇌ 6 Ferrocytochrome C + 8 H+ + Nitrite in the cytosol. Cytochrome c nitrite reductase (EC 1.7.2.2), encoded by ECAD30_RS07410.
- Menaquinol 8 [cytosol] + Nitrate [periplasm] → H2O [periplasm] + Menaquinone 8 [cytosol] + Nitrite [periplasm]. Respiratory nitrate reductase, periplasmic (Menaquinol), periplasmatic, no gene assigned.
- 2 H+ [periplasm] + Nitrite [periplasm] + 3 Ubiquinol-8 [cytosol] → 2 H2O [periplasm] + Ammonium [periplasm] + 3 Ubiquinone-8 [cytosol]. Ammonia-forming cytochrome c nitrite reductase, periplasmic (Ubiquinol), periplasmatic, no gene assigned.
- H+ + Menaquinol 8 + Trimethylamine N-oxide → H2O + Menaquinone 8 + trimethylamine in the cytosol. Trimethylamine N-oxide reductase (menaquinol 8) (EC 1.6.6.9), encoded by ECAD30_RS13640 and ECAD30_RS13650 and ECAD30_RS13645.
- H+ [periplasm] + Menaquinol 8 [cytosol] + Trimethylamine N-oxide [periplasm] → H2O [periplasm] + Menaquinone 8 [cytosol] + trimethylamine [periplasm]. Trimethylamine N-oxide reductase menaquinol 8 (extracellular) irreversible, periplasmatic, no gene assigned.
- 2-Demethylmenaquinol 8 [cytosol] + H+ [periplasm] + Trimethylamine N-oxide [periplasm] ⇌ 2-Demethylmenaquinone 8 [cytosol] + H2O [periplasm] + trimethylamine [periplasm]. Trimethylamine N-oxide reductase demethylmenaquinol 8 (extracellular), periplasmatic, no gene assigned.
- 2-Demethylmenaquinone 8 + Hydrogen → 2-Demethylmenaquinol 8 in the cytosol. Hydrogenase (Demethylmenaquinone-8: 2 protons) (EC 1.12.99.6), encoded by (ECAD30_RS13255 or ECAD30_RS17335) and (ECAD30_RS17350 or ECAD30_RS13260).
- 2-Demethylmenaquinol 8 + Dimethyl sulfoxide → 2-Demethylmenaquinone 8 + Dimethyl sulfide + H2O in the cytosol. Dimethyl sulfoxide reductase (Demethylmenaquinol 8) (EC 1.8.5.3), encoded by ECAD30_RS13645 and ECAD30_RS13650 and ECAD30_RS13640.
- 2-Demethylmenaquinone 8 + H+ + NADH → 2-Demethylmenaquinol 8 + NAD+ in the cytosol. NADH dehydrogenase (demethylmenaquinone-8 & 0 protons) (EC 1.6.5.3), encoded by ECAD30_RS10870 or WP_000211045.1.
- 2-Demethylmenaquinol 8 [cytosol] + Dimethyl sulfoxide [periplasm] → 2-Demethylmenaquinone 8 [cytosol] + Dimethyl sulfide [periplasm] + H2O [periplasm]. Dimethyl sulfoxide reductase (2-demethylmenaquinone), periplasmatic, no gene assigned.
- 2-Demethylmenaquinol 8 + H+ + Trimethylamine N-oxide → 2-Demethylmenaquinone 8 + H2O + trimethylamine in the cytosol. Trimethylamine N-oxide reductase (demethylmenaquinol 8) (EC 1.6.6.9), encoded by ECAD30_RS13650 and ECAD30_RS13645 and ECAD30_RS13640.
- H+ + NADH + Ubiquinone-8 → NAD+ + Ubiquinol-8 in the cytosol. NADH dehydrogenase (ubiquinone-8 ) (EC 1.6.5.3), encoded by ECAD30_RS10870 or WP_000211045.1.
- 4.5 H+ [cytosol] + NADH [cytosol] + Ubiquinone-8 [cytosol] → 3.5 H+ [periplasm] + NAD+ [cytosol] + Ubiquinol-8 [cytosol]. NADH dehydrogenase (ubiquinone-8 & 3.5 protons), periplasmatic, no gene assigned.
- 2 H+ [cytosol] + Nitrate [cytosol] + Ubiquinol-8 [cytosol] → H2O [cytosol] + 2 H+ [periplasm] + Nitrite [cytosol] + Ubiquinone-8 [cytosol]. Nitrate reductase (Ubiquinol-8), periplasmatic, no gene assigned.
- Nitrate [periplasm] + Ubiquinol-8 [cytosol] → H2O [periplasm] + Nitrite [periplasm] + Ubiquinone-8 [cytosol]. Respiratory nitrate reductase, periplasmic (Ubiquinol), periplasmatic, no gene assigned.

Genes: ECAD30_RS13650, ECAD30_RS13645, ECAD30_RS13640, WP_000056007.1, ECAD30_RS13445, ECAD30_RS08825, ECAD30_RS04290, ECAD30_RS04875, WP_001287031.1, WP_000796332.1, ECAD30_RS13255, ECAD30_RS17335, ECAD30_RS17350, ECAD30_RS13260, ECAD30_RS10870, WP_000211045.1, ECAD30_RS07410